Model Exported from COBRA Toolbox (hongzhonglu/yeast_GEM_multi_omics_analysis): Citrate cycle (TCA cycle)
Organism: Saccharomyces cerevisiae S288C
19 reactions and 25 genes.

- citrate <-> cis-aconitate + H2O in the cytoplasm. citrate to cis-aconitate(3-), cytoplasmic, encoded by ACO1 [YLR304C].
- cis-aconitate + H2O <-> isocitrate in the cytoplasm. cis-aconitate(3-) to isocitrate, encoded by ACO1 [YLR304C].
- isocitrate + NADP(+) <-> 2-oxoglutarate + CO2 + NADPH in the cytoplasm. isocitrate dehydrogenase (NADP), encoded by IDP2 [YLR174W].
- fumarate + H2O <-> (S)-malate in the cytoplasm. fumarase, cytoplasmic, encoded by FUM1 [YPL262W].
- (S)-malate + NAD <-> H+ + NADH + oxaloacetate in the cytoplasm. malate dehydrogenase, cytoplasmic, encoded by MDH2 [YOL126C].
- (S)-malate + NAD <-> H+ + NADH + oxaloacetate in the cytoplasm. malate dehydrogenase, peroxisomal, encoded by MDH3 [YDL078C].
- acetyl-CoA + H2O + oxaloacetate -> citrate + CoA + H+ in the cytoplasm. citrate synthase, peroxisomal, encoded by CIT2 [YCR005C].
- cis-aconitate + H2O <-> isocitrate in the cytoplasm. cis-aconitate(3-) to isocitrate, encoded by ACO1 [YLR304C].
- isocitrate + NAD -> 2-oxoglutarate + CO2 + NADH in the cytoplasm. isocitrate dehydrogenase (NAD+), encoded by IDH1 [YNL037C] and IDH2 [YOR136W].
- 2-oxoglutarate + H+ + lipoamide -> CO2 + S(8)-succinyldihydrolipoamide in the cytoplasm. oxoglutarate dehydrogenase (lipoamide), encoded by (KGD2 [YDR148C] and LPD1 [YFL018C] and KGD1 [YIL125W] and KGD4 [YFR049W]) or (KGD2 [YDR148C] and LPD1 [YFL018C] and KGD1 [YIL125W]).
- CoA + S(8)-succinyldihydrolipoamide -> dihydrolipoamide + succinyl-CoA in the cytoplasm. oxoglutarate dehydrogenase (dihydrolipoamide S-succinyltransferase), encoded by (KGD2 [YDR148C] and LPD1 [YFL018C] and KGD1 [YIL125W] and KGD4 [YFR049W]) or (KGD2 [YDR148C] and LPD1 [YFL018C] and KGD1 [YIL125W]).
- ADP + phosphate + succinyl-CoA -> ATP + CoA + succinate in the cytoplasm. succinate-CoA ligase (ADP-forming), encoded by LSC2 [YGR244C] and LSC1 [YOR142W].
- FADH2 + fumarate <-> FAD + H+ + succinate in the cytoplasm. fumarate reductase, encoded by FRD1 [YEL047C]. model.S(606,350) curated (PR #222)
- succinate + ubiquinone-6 <-> fumarate + ubiquinol-6 in the cytoplasm. succinate dehydrogenase (ubiquinone-6), encoded by (SDH4 [YDR178W] and SDH9 [YJL045W] and SDH3 [YKL141W] and SDH2 [YLL041C]) or (SDH4 [YDR178W] and SDH3 [YKL141W] and SDH1 [YKL148C] and SDH2 [YLL041C]) or (SHH4 [YLR164W] and SDH9 [YJL045W] and SDH3 [YKL141W] and SDH2 [YLL041C]).
- fumarate + H2O <-> (S)-malate in the cytoplasm. fumarase, encoded by FUM1 [YPL262W].
- (S)-malate + NAD <-> H+ + NADH + oxaloacetate in the cytoplasm. malate dehydrogenase, encoded by MDH1 [YKL085W].
- acetyl-CoA + H2O + oxaloacetate -> citrate + CoA + H+ in the cytoplasm. citrate synthase, encoded by CIT1 [YNR001C] or CIT3 [YPR001W].
- citrate <-> cis-aconitate + H2O in the cytoplasm. citrate to cis-aconitate(3-), encoded by ACO1 [YLR304C].
- isocitrate + NADP(+) -> 2-oxoglutarate + CO2 + NADPH in the cytoplasm. isocitrate dehydrogenase, encoded by IDP1 [YDL066W].